One subsystem of 53345.74 (emmamglass/Bacterial_Pathogens_GENRE_Database), a genome-scale metabolic model of Enterococcus durans: 4 reactions and 1 gene.
The model file names no subsystems; reactions are grouped by the subsystem or pathway that their identifiers have in BiGG, VMH, KEGG or MetaCyc, so a group may be only a fragment of its pathway.
Identifiers like edu:LIU_08430 are KEGG genes, often of other species, which seem to stand in for this genome's matching genes.

- Glycochenodeoxycholate + H2O <=> Chenodiol + Glycine in the cytosol. Glycochenodeoxycholate amidohydrolase (EC 3.5.1.24), encoded by edu:LIU_08430.
- Glycocholate + H2O <=> Cholate + Glycine in the cytosol. Glycocholate amidohydrolase (EC 3.5.1.24), encoded by edu:LIU_08430.
- Taurocholate + H2O <=> Taurine + Cholate in the cytosol. Taurocholate amidohydrolase (EC 3.5.1.24), encoded by edu:LIU_08430.
- Taurochenodeoxycholate + H2O <=> Taurine + Chenodiol in the cytosol. chenodeoxycholoyltaurine amidohydrolase (EC 3.5.1.24, 3.5.1.74), encoded by edu:LIU_08430.

Subsystem: Primary bile acid biosynthesis